filtered-Reactions.tbl (DriesClose/Validation-PaRMMoSaHN): PWY-8404
Organism: an organism or community that the file does not name
18 reactions and 8 genes.

1. 2-phospho-D-glycerate hydro-lyase (phosphoenolpyruvate-forming), EC 4.2.1.11
   2-Phospho-D-glycerate <-> H2O + Phosphoenolpyruvate  (cytosol)
   Genes: KMAKEL_01770 or KMAKEL_20325

2. ATP:pyruvate 2-O-phosphotransferase, EC 2.7.1.40
   H+ + ADP + Phosphoenolpyruvate -> Pyruvate + ATP  (cytosol)
   Genes: KMAKEL_13510

3. GTP:pyruvate 2-O-phosphotransferase, EC 2.7.1.40
   H+ + Phosphoenolpyruvate + GDP -> Pyruvate + GTP  (cytosol)
   Genes: KMAKEL_13510

4. CTP:pyruvate 2-O-phosphotransferase, EC 2.7.1.40
   H+ + Phosphoenolpyruvate + CDP -> Pyruvate + CTP  (cytosol)
   Genes: KMAKEL_13510

5. UTP:pyruvate 2-O-phosphotransferase, EC 2.7.1.40
   H+ + UDP + Phosphoenolpyruvate -> Pyruvate + UTP  (cytosol)
   Genes: KMAKEL_13510

6. ITP:pyruvate 2-O-phosphotransferase, EC 2.7.1.40
   H+ + Phosphoenolpyruvate + IDP -> Pyruvate + ITP  (cytosol)
   Genes: KMAKEL_13510

7. dATP:pyruvate 2-O-phosphotransferase, EC 2.7.1.40
   H+ + Phosphoenolpyruvate + dADP -> Pyruvate + dATP  (cytosol)
   Genes: KMAKEL_13510

8. dGTP:pyruvate 2-O-phosphotransferase, EC 2.7.1.40
   H+ + Phosphoenolpyruvate + dGDP -> Pyruvate + dGTP  (cytosol)
   Genes: KMAKEL_13510

9. NTP:pyruvate O2-phosphotransferase, EC 2.7.1.40
   H+ + Phosphoenolpyruvate + NDP -> Pyruvate + NTP  (cytosol)
   Genes: KMAKEL_13510

10. D-fructose-1,6-bisphosphate D-glyceraldehyde-3-phosphate-lyase (glycerone-phosphate-forming), EC 4.1.2.13, 4.1.2.7
   D-fructose-1,6-bisphosphate <-> Glycerone-phosphate + Glyceraldehyde3-phosphate  (cytosol)
   Genes: KMAKEL_03410

11. D-glyceraldehyde-3-phosphate aldose-ketose-isomerase, EC 5.3.1.1
   Glyceraldehyde3-phosphate <-> Glycerone-phosphate  (cytosol)
   Genes: KMAKEL_15715

12. Sedoheptulose 1,7-bisphosphate D-glyceraldehyde-3-phosphate-lyase, EC 4.1.2.13, 4.1.2.7
   Sedoheptulose 1,7-bisphosphate <-> Glycerone-phosphate + D-Erythrose4-phosphate  (cytosol)
   Genes: KMAKEL_03410

13. D-Fructose 1-phosphate D-glyceraldehyde-3-phosphate-lyase, EC 4.1.2.13, 4.1.2.7
   D-fructose-1-phosphate <-> Glycerone-phosphate + D-Glyceraldehyde  (cytosol)
   Genes: KMAKEL_03410

14. beta-D-fructose-1,6-bisphosphate D-glyceraldehyde-3-phosphate-lyase (glycerone-phosphate-forming), EC 4.1.2.13, 4.1.2.7
   1,6-di-O-phosphonato-beta-D-fructofuranose <-> Glycerone-phosphate + Glyceraldehyde3-phosphate  (cytosol)
   Genes: KMAKEL_03410

15. D-Glyceraldehyde-3-phosphate:NAD+ oxidoreductase(phosphorylating), EC 1.2.1.12
   Phosphate + NAD + Glyceraldehyde3-phosphate <-> H+ + NADH + 1,3-Bisphospho-D-glycerate  (cytosol)
   Genes: KMAKEL_15705

16. ATP:3-phospho-D-glycerate 1-phosphotransferase, EC 2.7.2.3
   ATP + 3-Phosphoglycerate <-> ADP + 1,3-Bisphospho-D-glycerate  (cytosol)
   Genes: KMAKEL_15710

17. 2-Phospho-D-glycerate 2,3-phosphomutase, EC 5.4.2.12
   2-Phospho-D-glycerate <-> 3-Phosphoglycerate  (cytosol)
   Genes: KMAKEL_15750

18. 3-Phospho-D-erythronate hydro-lyase, EC 4.2.1.11
   3-Phospho-D-erythronate <-> H2O + Phosphoenol-4-deoxy-3-tetrulosonate  (cytosol)
   Genes: KMAKEL_01770 or KMAKEL_20325